Phenylalanine, tyrosine and tryptophan biosynthesis in Helicobacter pylori PMSS1
Subsystem of 1431450.3 (emmamglass/PATHGENN), a genome-scale metabolic model of Helicobacter pylori PMSS1. It holds 18 reactions and 20 genes.
The model file names no subsystems; reactions are grouped by the subsystem or pathway that their identifiers have in BiGG, VMH, KEGG or MetaCyc, so a group may be only a fragment of its pathway.
The model names genes by KEGG entries, such as hcn:HPB14_05940. These are probably homologs, not this organism's own genes.

1. Shikimate 5-Dehydrogenase, EC 1.1.1.25, 1.1.1.282
   Shikimate + NADP ⇌ 3-Dehydroshikimate + NADPH + H+  (cytosol)
   Genes: hcn:HPB14_05940

2. 3-DEHYDROQUINATE-DEHYDRATASE-RXN, EC 4.2.1.10
   5-Dehydroquinate ⇌ H2O + 3-Dehydroshikimate  (cytosol)
   Genes: hpy:HP1038

3. Dahpsyn-Rxn.N, EC 2.5.1.54, 4.1.2.15
   Phosphoenolpyruvate + D-Erythrose4-phosphate + H2O → DAHP + Phosphate  (cytosol)
   Genes: hpe:HPELS_00680

4. 3-Dehydroquinate-Synthase-Rxn.D, EC 4.2.3.4
   DAHP → 5-Dehydroquinate + Phosphate  (cytosol)
   Genes: hpp:HPP12_0282

5. ATP:shikimate 3-phosphotransferase, EC 2.7.1.71
   ATP + Shikimate ⇌ 3-phosphoshikimate + ADP + H+  (cytosol)
   Genes: hcn:HPB14_00760

6. 3-Phosphoshikimate 1-Carboxyvinyltransferase, EC 2.5.1.19
   Phosphoenolpyruvate + 3-phosphoshikimate → 5-O--1-Carboxyvinyl-3-phosphoshikimate + Phosphate  (cytosol)
   Genes: rar:RIA_1481 or hph:HPLT_05210

7. Chorismate Synthase, EC 4.2.3.5
   5-O--1-Carboxyvinyl-3-phosphoshikimate → Phosphate + Chorismate  (cytosol)
   Genes: hca:HPPC18_03210

8. Chorismate Mutase, EC 5.4.99.5
   Chorismate → Prephenate  (cytosol)
   Genes: hpg:HPG27_270

9. Prephenate Dehydratase, EC 4.2.1.51, 4.2.1.91
   Prephenate + H+ → Phenylpyruvate + H2O + CO2  (cytosol)
   Genes: lri:NCTC12151_00836 or ipo:Ilyop_1568

10. Prephenate Dehydrogenase, EC 1.3.1.12
   NAD + Prephenate → p-hydroxyphenylpyruvate + NADH + CO2  (cytosol)
   Genes: hpb:HELPY_1367

11. ANS, EC 4.1.3.27
   L-Glutamine + Chorismate → Pyruvate + L-Glutamate + H+ + Anthranilate  (cytosol)
   Genes: hpj:jhp_1202 or hph:HPLT_06440

12. ANPRT, EC 2.4.2.18
   Anthranilate + PRPP → PPi + H+ + N-5-phosphoribosyl-anthranilate  (cytosol)
   Genes: hpyu:K751_01205 or daa:AKL17_1428

13. Pra Isomerase, EC 5.3.1.24
   N-5-phosphoribosyl-anthranilate ⇌ 1-(2-carboxyphenylamino)-1-deoxyribulose 5-phosphate  (cytosol)
   Genes: hpl:HPB8_201

14. 1-(2-Carboxyphenylamino)-1-deoxy-D-ribulose-5-phosphate, EC 4.1.1.48
   1-(2-carboxyphenylamino)-1-deoxyribulose 5-phosphate + H+ → Indoleglycerol phosphate + H2O + CO2  (cytosol)
   Genes: hpl:HPB8_201 or hpl:HPB8_1286

15. (1S,2R)-1-C-(Indol-3-Yl)Glycerol 3-Phosphate D-Glyceraldehyde-3-Phosphate-Lyase, EC 4.1.2.8, 4.2.1.20
   Indoleglycerol phosphate ⇌ indol + Glyceraldehyde3-phosphate  (cytosol)
   Genes: hpg:HPG27_1224 or hpm:HPSJM_06405

16. L-Serine hydro-lyase (adding indoleglycerol-phosphate), EC 4.2.1.122, 4.2.1.20
   L-Serine + indol → L-Tryptophan + H2O  (cytosol)
   Genes: hpg:HPG27_1224 or hpm:HPSJM_06405

17. Chorismate Pyruvate-Lyase (Amino-Accepting; Anthranilate-Forming), EC 4.1.3.27
   NH3 + Chorismate → H2O + Pyruvate + H+ + Anthranilate  (cytosol)
   Genes: hpj:jhp_1202 or hph:HPLT_06440

18. L-Arogenate hydro-lyase (decarboxylating), EC 4.2.1.51, 4.2.1.91
   Pretyrosine + H+ → L-Phenylalanine + H2O + CO2  (cytosol)
   Genes: lri:NCTC12151_00836 or ipo:Ilyop_1568